iRH830_blood_KO_aspta.smbl (St659/SodalisFBAEvolution): Alanine and Aspartate Metabolism
Organism: an organism or community that the file does not name
6 reactions.
The model file names no subsystems; reactions are grouped by the subsystem or pathway that their identifiers have in BiGG, VMH, KEGG or MetaCyc, so a group may be only a fragment of its pathway.

reaction | equation | compartment | EC | gene rule | PMID
ALAR: Alanine racemase | L-Alanine <=> D-Alanine | cytosol | 5.1.1.1 | - | -
DAAD: D-Amino acid dehydrogenase | D-Alanine + FAD + H2O => FADH2 + Ammonium + Pyruvate | cytosol | 1.4.99.1 | - | -
ALATA_L: L-alanine transaminase | 2-Oxoglutarate + L-Alanine <=> L-Glutamate + Pyruvate | cytosol | 2.6.1.2 | - | -
ASNN: L-asparaginase | L-Asparagine + H2O => L-Aspartate + Ammonium | cytosol | 3.5.1.1, 3.5.1.38, 3.5.5.4 | - | -
ASNS1: Asparagine synthase (glutamine-hydrolysing) | L-Aspartate + ATP C10H12N5O13P3 + L-Glutamine + H2O => AMP C10H12N5O7P + L-Asparagine + L-Glutamate + H+ + Diphosphate | cytosol | 6.3.5.4 | - | -
ASPT: L-aspartase | L-Aspartate => Fumarate + Ammonium | cytosol | 4.3.1.1 | - | -